Gut microbiome atlas model msp_0030: Primary bile acid biosynthesis
Organism: Klebsiella pneumoniae (metagenomic species pangenome msp_0030)
4 reactions.
The model file names no subsystems; reactions are grouped by the subsystem or pathway that their identifiers have in BiGG, VMH, KEGG or MetaCyc, so a group may be only a fragment of its pathway.

- H2O + Taurocholate <-> Taurine + Cholate in the cytosol. Taurocholate amidohydrolase (EC 3.5.1.24), no gene assigned.
- H2O + Taurochenodeoxycholate <-> Taurine + Chenodiol in the cytosol. chenodeoxycholoyltaurine amidohydrolase (EC 3.5.1.24, 3.5.1.74), no gene assigned.
- H2O + Glycochenodeoxycholate <-> Glycine + Chenodiol in the cytosol. Glycochenodeoxycholate amidohydrolase (EC 3.5.1.24), no gene assigned.
- H2O + Glycocholate <-> Glycine + Cholate in the cytosol. Glycocholate amidohydrolase (EC 3.5.1.24), no gene assigned.